One subsystem of KBase model GCF_001610955.1, a genome-scale metabolic model of Geobacillus thermoleovorans: 3 reactions and 4 genes.
The model file names no subsystems; reactions are grouped by the subsystem or pathway that their identifiers have in BiGG, VMH, KEGG or MetaCyc, so a group may be only a fragment of its pathway.

1. fumarate reductase, EC 1.3.99.1
   Fumarate + 2-Demethylmenaquinol 8 <-> Succinate + 2-Demethylmenaquinone 8  (cytosol)
   Genes: sdhA [GT3570_RS13095] or GT3570_RS13100 or (sdhA [GT3570_RS13095] and sdhB [GT3570_RS13090])

2. fumarate reductase, EC 1.3.99.1
   Fumarate + Menaquinol 8 <-> Succinate + Menaquinone 8  (cytosol)
   Genes: sdhA [GT3570_RS13095] or GT3570_RS13100 or (sdhA [GT3570_RS13095] and sdhB [GT3570_RS13090])

3. Malate dehydrogenase (menaquinone 8 as acceptor), EC 1.1.99.16
   L-Malate + Menaquinone 8 -> Oxaloacetate + Menaquinol 8  (cytosol)
   Genes: GT3570_RS06660

Genes: sdhA, GT3570_RS13100, sdhB, GT3570_RS06660

Subsystem: Citric Acid Cycle